PWY-8328 in Nostoc punctiforme
Subsystem of Nostoc-punctiforme (paromita98/RECONSTRUCTION-OF-GENOME-SCALE-METABOLIC-MODEL), a genome-scale metabolic model of Nostoc punctiforme. It holds 3 reactions and 1 gene.

reaction | equation | compartment | EC | gene rule | PMID
Acetate:CoA ligase (AMP-forming) | ATP + CoA + Acetate → PPi + H+ + AMP + Acetyl-CoA | cytosol | 6.2.1.1 | NC_010628_1_7747440_7745488 | -
ATP:acetate adenylyltransferase | ATP + Acetate → PPi + Acetyl adenylate | cytosol | 6.2.1.1 | NC_010628_1_7747440_7745488 | -
acetyl adenylate:CoA acetyltransferase | CoA + Acetyl adenylate → H+ + AMP + Acetyl-CoA | cytosol | 6.2.1.1 | NC_010628_1_7747440_7745488 | -